Exchange and demand reactions in an organism or community that the file does not name
Subsystem of SRR9205817.asm1 (Gibbons-Lab/2021_microbiome_course_data), a genome-scale metabolic model of an organism or community that the file does not name. It holds 248 reactions.

Boundary reactions, cytosol, leaves the system: 2-Octaprenyl-6-hydroxyphenol; P-Cresol; S-Adenosyl-4-methylthio-2-oxobutanoate; Lipoate (protein bound); Siroheme.

Boundary reactions, extracellular space, both ways: 1,4-alpha-D-glucan; 2',3'-Cyclic AMP; 2',3'-Cyclic CMP; 2',3'-Cyclic GMP; 2',3'-Cyclic UMP; 2,5-diketo-D-gluconate; 2-Aminoethylphosphonate; N 2 methyl 3 5 dinitrophenyl 4 methyl 3 5 dinitroaniline; 2 methylpropanoic acid; 2-Phosphoglycolate; 3,4-Dihydroxybenzoate; N N bis 3 5 dinitrotolyl amine; 3 AMP; 3 CMP; 3-Methylbutanoic acid; 3 methylbutanoic acid; 3 UMP; 4-Aminobutanoate; 4-Amino-5-hydroxymethyl-2-methylpyrimidine; 4-Hydroxy-benzyl alcohol; 4-Hydroxybenzoate; 4-Hydroxyphenylacetate; Trans 4 Hydroxy L proline; 4 Oxopentanoate; 5'-deoxyribose; 5-Methylthio-D-ribose; L-alanine-L-glutamate; L-Cysteate; 3 hydroxyheptanoic acid; 3 Hydroxy 7 phenylheptanoic acid; 3 Hydroxy 6 phenylhexanoic acid; 3 Hydroxy 8 phenyloctanoic acid; 3 Hydroxy 5 phenylpentanoic acic; 3 Hydroxypentanoic acid; 4-aminobenzoate-glutamate; L Arabinitol; Acetaldehyde; N-Acetyl-L-glutamate; N-Acetylneuraminate; R Acetoin; Acetamide; Adenine; D-Alanine; L-Alanine; D-Alanyl-D-alanine; Alginate 5 units of D mannuronate completelly acetylated; N-Acetyl-D-glucosamine(anhydrous)N-Acetylmuramic acid; L-Arabinose; Alpha-L-Arabinan (3 subunits); L-Arginine; L-Asparagine; L-Aspartate; Biotin; Butyrate (n-C4:0); Benzoate; Calcium; L-Carnosine; Cellobiose; Choline; Choline sulfate; Chorismate; Citrate; Chloride; Carboxymycobactin T (R=8 carbon, final carbon is carboxyl group); CO2; Carbon monoxide; Co2+; L-Carnitine; Copper; L-Cysteine; 2,3-dihydroxybenzoate; DAMP; Decanoate (n-C10:0); DCMP; DGMP; DIMP C10H12N4O7P; Deoxyribose; DTMP; DUMP; 1-deoxy-D-xylulose; Enterochelin; Formaldehyde; Fe2+; Iron (Fe3+); Fe(III)dicitrate; 2-3-dihydroxybenzoylserine trimer-Fe-III; Ferrypyoverdine P putida KT2440 specific; Fe-enterobactin; Folate; D-Fructose; L-Fucose; Fumarate; Sn-Glycero-3-phosphocholine; Sn-Glycero-3-phosphoethanolamine; Glycerophosphoglycerol; Sn-Glycero-3-phospho-1-inositol; Glycerophosphoserine; Beta D-Galactose; D-Galactose; Galactomannan(n=4 repeat units mannose, alpha-1,4 man); Galactomannan(n=6 repeat units mannose, alpha-1,4 man); D-Galacturonate; Glycolaldehyde; D-Glucose; Glucomannan (n=4 repeat units, glc beta-1,4 man); Glucomannan (n=6 repeat units, glc beta-1,4 man); D-Glucuronate; L-Glutamine; L-Glutamate; Beta-1,3/1,4-glucan (Barley, n=4, Glc beta1->3,4 Glc); Beta-1,3/1,4-glucan (Barley, n=6, Glc beta1->3,4 Glc); Glycine; Glycine betaine; Glycerol 2-phosphate; Glycerol 3-phosphate; Glycerol; Glycolate; Oxidized glutathione; Reduced glutathione; Guanine; Hydrogen; Hydrogen peroxide; H2O; Hydrogen sulfide; H+; Hydroxylamine; Bicarbonate; L-Histidine; Heptanoate; Hexanoate (n-C6:0); Isobutanol; L-Isoleucine; IMP; Indole; Myo-Inositol; Iron bound extracellular staphyloferrin A; Iron bound extracellular staphyloferrin B; Potassium; D-Lactate; L-Lactate; Lactose; L-Leucine; Lipoate; Laminaribiose; L-Lysine; M-Xylene; D-Malate; L-Malate; Maltose; Maltoheptaose.

Boundary reactions, extracellular space, both ways: D-Mannose; 2(alpha-D-Mannosyl)-D-glycerate; Mannotetraose; Melibiose; Methanol; D-Methionine; L-Methionine; 1-O-methyl-Beta-D-glucuronate; L methionine R oxide; L Methionine S oxide; Magnesium; Manganese; Molybdate; Methanesulfonate; Nitrogen; Nicotinamide; Ammonium; Nitrite; Nitrate; Nitric oxide; O2; Octadecenoate (n-C18:1); Octanoate (n-C8:0); Ornithine; Oxalate; P-methyltoluene; Phenylacetaldehyde; Phenylethyl alcohol; Phenethylamine; L-Phenylalanine; 7 Phenylheptanoic acid; 6 Phenylhexanoic acid; Protoheme; 8 Phenyloctanoic acid; 5 phenylvaleric acid; Phosphate; Pimelate; Propanoyl phosphate; Diphosphate; L-Proline; L-Prolinylglycine; Pentanoate; Putrescine; Pyoverdine P putida specific; Raffinose; D-Ribose; Riboflavin C17H20N4O6; L-Rhamnose; Sulfur; Salicylate; Salmochelin-S2-Fe-III; Salmochelin-S4; Salmochelin-S4-Fe-III; Salmochelin-SX; D-Sorbitol; Selenate; D-Serine; L-Serine; Siroheme; Selenite; Sulfite; Sulfate; Spermidine; Staphyloferrin A; Staphyloferrin B; Succinate; Sucrose; D-tartrate; Taurine; Tagatose; Thiamin; L-Threonine; Thymine; 2 4 6 Trinitrotoluene; Toluene; Trehalose; L-Tryptophan; Thiosulfate; L-Tyrosine; UDP-N-acetyl-D-glucosamine; Undecaprenyl diphosphate; Undecaprenyl phosphate; Uracil; Urate; Urea; L-Valine; Xanthine; Xanthosine 5'-phosphate; Xylotriose; D-Xylose; Xylan (4 backbone units, 1 glcur side chain); Xylobiose; Zinc.